Tdel_harm (saranicolesousa/S4WC): genome-scale metabolic model of an organism or community that the file does not name
File Tdel_harm.xml in the GitHub repository saranicolesousa/S4WC.

The model has 1971 reactions, 1510 metabolites and 438 genes. Metabolites by compartment: cytosol 662, mitochondrion 269, peroxisome 262, extracellular 239, endoplasmic reticulum 60, lipid particle 14, nucleus 4.
The model file names no subsystems; reactions are grouped by the subsystem or pathway that their identifiers have in BiGG, VMH, KEGG or MetaCyc, so a group may be only a fragment of its pathway.

Subsystems (reactions, genes):
- Reactions with no subsystem: 447, 156
- Transport: 429, 6
- Exchange and demand reactions: 241, 0
- Fatty acid elongation: 147, 5
- Pyrimidine metabolism: 55, 24
- Purine metabolism: 54, 35
- Fatty acid biosynthesis: 43, 4
- Glycerophospholipid metabolism: 27, 24
- Glycine, serine and threonine metabolism: 22, 19
- Glycolysis / Gluconeogenesis: 21, 20
- fatty acid elongation -- saturated: 21, 2
- Alanine, aspartate and glutamate metabolism: 21, 17
- Arginine and proline metabolism: 20, 18
- Aminoacyl-tRNA biosynthesis: 19, 21
- Cysteine and methionine metabolism: 18, 18
- Steroid biosynthesis: 17, 15
- One carbon pool by folate: 17, 9
- Phenylalanine, tyrosine and tryptophan biosynthesis: 15, 12
- oleate beta-oxidation (isomerase-dependent, yeast): 15, 2
- Fructose and mannose metabolism: 13, 11
- Pentose phosphate pathway: 13, 12
- Nicotinate and nicotinamide metabolism: 13, 12
- Porphyrin and chlorophyll metabolism: 12, 12
- Thiamine metabolism: 12, 6
- Citrate cycle (TCA cycle): 11, 11
- Pyruvate metabolism: 11, 12
- Glycerolipid metabolism: 10, 17
- Glutathione metabolism: 10, 8
- Tryptophan metabolism: 10, 12
- Folate biosynthesis: 10, 5
- Biotin metabolism: 9, 6
- Inositol phosphate metabolism: 9, 10
- Vitamin B6 metabolism: 9, 5
- Pantothenate and CoA biosynthesis: 8, 7
- Terpenoid backbone biosynthesis: 8, 7
- Lysine biosynthesis: 8, 9
- Sphingolipid metabolism: 7, 7
- Riboflavin metabolism: 7, 7
- Amino sugar and nucleotide sugar metabolism: 7, 11
- Ubiquinone and other terpenoid-quinone biosynthesis: 7, 6
- Histidine metabolism: 7, 6
- Pentose and glucuronate interconversions: 7, 8
- Galactose metabolism: 7, 7
- Valine, leucine and isoleucine biosynthesis: 6, 6
- Carotenoid biosynthesis: 6, 0
- Starch and sucrose metabolism: 6, 6
- beta-Alanine metabolism: 5, 8
- Phenylalanine metabolism: 5, 9
- Fatty Acid Degradation: 4, 3
- Glyoxylate and dicarboxylate metabolism: 4, 5
- Biosynthesis of unsaturated fatty acids: 4, 1
- Butanoate metabolism: 3, 1
- Retinol metabolism: 3, 4
- Tyrosine metabolism: 3, 4
- Sulfur metabolism: 3, 3
- Carbon fixation in photosynthetic organisms: 3, 3
- Valine, leucine and isoleucine degradation: 3, 1
- Streptomycin biosynthesis: 3, 3
- (aminomethyl)phosphonate degradation: 3, 2
- Nitrogen metabolism: 3, 1
- superpathway of ergosterol biosynthesis I: 2, 4
- Taurine and hypotaurine metabolism: 2, 3
- ubiquinol-6 bypass biosynthesis (eukaryotic): 2, 0
- ethylene glycol biosynthesis (engineered): 1, 2
- Methane metabolism: 1, 2
- formaldehyde oxidation II (glutathione-dependent): 1, 2
- heterolactic fermentation: 1, 1
- superpathway of branched chain amino acid biosynthesis: 1, 1
- Ascorbate and aldarate metabolism: 1, 1
- pyruvate fermentation to acetate and lactate I: 1, 1
- superpathway of cytosolic glycolysis (plants), pyruvate dehydrogenase and TCA cycle: 1, 1
- Synthesis and degradation of ketone bodies: 1, 2
- N-Glycan biosynthesis: 1, 1
- L-tryptophan degradation VIII (to tryptophol): 1, 1
- sedoheptulose bisphosphate bypass: 1, 2
- inositol diphosphates biosynthesis: 1, 1
- Ether lipid metabolism: 1, 1
- NAD/NADH phosphorylation and dephosphorylation: 1, 0
- superpathway of chorismate metabolism: 1, 1
- pyruvate fermentation to ethanol II: 1, 1
- pyruvate fermentation to acetoin III: 1, 1
- Furfural degradation: 1, 0
- C5-Branched dibasic acid metabolism: 1, 2
- firefly bioluminescence: 1, 1
- beta-alanine biosynthesis II: 1, 1
- Propanoate metabolism: 1, 0
- Aminobenzoate degradation: 1, 0

Biomass reaction BIOMASS reaction: 0.253 (1->3)-beta-D-glucan 1 g [cytosol] + 0.048 ash 1 g [cytosol] + 60 ATP(4-) [cytosol] + 0.01 chitin 1 g [cytosol] + 0.005 DNA 1 g [cytosol] + 0.1 glycogen 1 g [cytosol] + 60 water [cytosol] + 0.07 mannan 1 g [cytosol] + 0.04 phospholipid 1 g [cytosol] + 0.4 protein [cytosol] + 0.058 RNA 1 g [cytosol] + 0.015 Trehalose 1 g [cytosol] + 0.001 sterol [endoplasmic reticulum] + 0.0001 thiamine(+) triphosphate(4-) [cytosol] + 0.0001 riboflavin(1-) [cytosol] + 0.0001 biotinate [cytosol] + 0.0001 coenzyme A(4-) [cytosol] + 0.0001 (6S)-5,6,7,8-tetrahydrofolate [cytosol] => 60 ADP(3-) [cytosol] + biomass 1 gDCW [cytosol] + 60 H+ [cytosol] + 60 hydrogenphosphate [cytosol]